One subsystem of 1262974.0 (lanl/friendlyNets), a genome-scale metabolic model of Succinatimonas sp. CAG:777: 7 reactions and 5 genes.
The model file names no subsystems; reactions are grouped by the subsystem or pathway that their identifiers have in BiGG, VMH, KEGG or MetaCyc, so a group may be only a fragment of its pathway.

- Malonyl-acp-methyl-ester + Malonyl-acyl-carrierprotein- <-> CO2 + ACP + 3-Ketoglutaryl-ACP-methyl-ester in the cytosol. 3-oxo-glutaryl-[acp] methyl ester synthase, encoded by CCX93628.1 or CCX92459.1.
- 3-Ketoglutaryl-ACP-methyl-ester + NADPH + H+ <-> 3-Hydroxyglutaryl-ACP-methyl-ester + NADP in the cytosol. 3-oxo-glutaryl-[acp] methyl ester reductase (EC 1.1.1.100), encoded by CCX92461.1.
- 3-Hydroxyglutaryl-ACP-methyl-ester -> Enoylglutaryl-ACP-methyl-esters + H2O in the cytosol. RXN-11477 (EC 4.2.1.59), encoded by CCX92724.1.
- 2 S-Adenosyl-L-methionine + L-Cysteine + Dethiobiotin -> BIOT + L-Alanine + 2 L-Methionine + 2 5'-Deoxyadenosine in the cytosol. biotin synthase (EC 2.8.1.6), encoded by CCX91209.1.
- Glutaryl-ACP-methyl-esters + Malonyl-acyl-carrierprotein- -> CO2 + ACP + 3-Ketopimeloyl-ACP-methyl-esters in the cytosol. RXN-11479 (EC 2.3.1.41), encoded by CCX93628.1.
- 3-Ketopimeloyl-ACP-methyl-esters + NADPH + H+ <-> NADP + 3-hydroxypimeloyl-ACP-methyl-esters in the cytosol. 3-oxo-pimeloyl-[acp] methyl ester reductase (EC 1.1.1.100), encoded by CCX92461.1.
- 3-hydroxypimeloyl-ACP-methyl-esters -> Enoylpimeloyl-ACP-methyl-esters + H2O in the cytosol. RXN-11481 (EC 4.2.1.59), encoded by CCX92724.1.

Genes: CCX92461.1, CCX92724.1, CCX93628.1, CCX92459.1, CCX91209.1

Subsystem: biotin biosynthesis I